GCA_001077535.2 (dienerlab/2026_strain_course): itaconate degradation
Organism: an organism or community that the file does not name
4 reactions.

1. succinyl-CoA:malate CoA-transferase (rxn00286_c0), EC 2.8.3.22, 2.8.3.20
   L-Malate + Succinyl-CoA ⇌ Succinate + Malyl-CoA  (cytosol)

2. Succinyl-CoA:citramalate CoA-transferase (rxn01734_c0), EC 2.8.3.22, 2.8.3.20
   H+ + Succinyl-CoA + Itaconate ⇌ Succinate + Itaconyl-CoA  (cytosol)

3. Succinyl-CoA:citramalate CoA-transferase (rxn02121_c0), EC 2.8.3.22, 2.8.3.20
   H+ + Succinyl-CoA + Citramalate ⇌ Succinate + Citramalyl-CoA  (cytosol)

4. Succinyl-CoA:citramalate CoA-transferase (rxn02258_c0), EC 2.8.3.22, 2.8.3.20
   H+ + Succinyl-CoA + S-Citramalate ⇌ Succinate + L-Citramalyl-CoA  (cytosol)